AGORA2 Escherichia coli O104 H4 str Ec11 5604: Butanoate metabolism
Organism: Escherichia coli O104 H4 str Ec11 5604
9 reactions and 8 genes.

1. (S)-3-Hydroxybutanoyl-coa[c] 3-epimerase, EC 5.1.2.3
   (S)-3-hydroxybutanoyl-CoA(4-) ⇌ (R)-3-hydroxybutanoyl-CoA(4-)  (cytosol)
   Genes: (BAE70_RS06460 or BAE70_RS15275) or (BAE70_RS06460 or BAE70_RS15275)

2. Acetyl-CoA:acetoacetyl-CoA transferase, reversible, EC 2.8.3.8
   Acetoacetyl-CoA + Acetate ⇌ Acetoacetate + Acetyl-CoA  (cytosol)
   Genes: BAE70_RS02405 and BAE70_RS02405

3. (R)-3-Hydroxybutanoate:NAD+ oxidoreductase, EC 1.1.1.30
   (R)-3-hydroxybutyrate + NAD+ ⇌ Acetoacetate + H+ + NADH  (cytosol)
   Genes: BAE70_RS08465

4. Acetyl-CoA:butyrate-CoA transferase, reversible, EC 2.8.3.8
   Acetate + Butanoyl-CoA ⇌ Acetyl-CoA + Butyrate  (cytosol)
   Genes: BAE70_RS02405 and BAE70_RS02405

5. glutaryl-CoA dehydrogenase, EC 1.3.8.6
   FAD + glutaryl-CoA(5-) + H+ → crotonoyl-CoA(4-) + CO2 + FADH2  (cytosol)

6. acyl-CoA dehydrogenase (butanoyl-CoA), EC 1.3.8.1
   crotonoyl-CoA(4-) + H+ + NADH ⇌ Butanoyl-CoA + NAD+  (cytosol)
   Genes: BAE70_RS19680

7. malate decarboxylating oxidoreductase (decarboxylating), EC 1.1.1.83
   D-Malate + NAD+ → CO2 + NADH + Pyruvate  (cytosol)
   Genes: BAE70_RS03240 and BAE70_RS03240

8. succinate-semialdehyde dehydrogenase (NAD), reversible, EC 1.2.1.16, 1.2.1.24
   H2O + NAD+ + Succinic semialdehyde ⇌ 2 H+ + NADH + Succinate  (cytosol)
   Genes: BAE70_RS01375

9. succinate-semialdehyde dehydrogenase (NADP), reversible, EC 1.2.1.16
   H2O + NADP+ + Succinic semialdehyde ⇌ 2 H+ + NADPH + Succinate  (cytosol)
   Genes: BAE70_RS08070